Energy Metabolism in Burkholderia sp. BT03
Subsystem of Burkholderia_sp._BT03_proteins_newids (pranjan77/syncom_tests), a genome-scale metabolic model of Burkholderia sp. BT03. It holds 4 reactions and 6 genes.
The model file names no subsystems; reactions are grouped by the subsystem or pathway that their identifiers have in BiGG, VMH, KEGG or MetaCyc, so a group may be only a fragment of its pathway.

1. Cytochrome-c oxidase (2 protons translocated) periplasm, EC 1.9.3.1
   2 Ferrocytochrome C [cytosol] + 4 H+ [cytosol] + 0.5 O2 [cytosol] → 2 Ferricytochrome c [cytosol] + H2O [cytosol] + 2 H+ [periplasm]
   Genes: Burkholderia_sp__BT03_B5Z53_RS01680

2. Cytochrome b Cytochrome c electron transfer
   Ferricytochrome c + Ferrocytochrome c C42H53FeN8O6S2 ⇌ Ferricytochrome b + Ferrocytochrome C  (cytosol)
   Genes: Burkholderia_sp__BT03_B5Z53_RS37675

3. Cytochrome b Menaquinone oxidoreductase
   2 Ferricytochrome b [cytosol] + Menaquinol 8 [cytosol] → 2 Ferrocytochrome c C42H53FeN8O6S2 [cytosol] + 2 H+ [periplasm] + Menaquinone 8 [cytosol]
   Genes: Burkholderia_sp__BT03_B5Z53_RS11760

4. Menaquinone:FAD oxidoreductase
   FADH2 + Menaquinone 8 → FAD + Menaquinol 8  (cytosol)
   Genes: Burkholderia_sp__BT03_B5Z53_RS19320 or Burkholderia_sp__BT03_B5Z53_RS19325 or Burkholderia_sp__BT03_B5Z53_RS19335 or (Burkholderia_sp__BT03_B5Z53_RS19325 and Burkholderia_sp__BT03_B5Z53_RS19335)